Pathway: Carbon metabolism - Methylotenera versatilis
KEGG pathway meh01200
Organism: Methylotenera versatilis (Prokaryotes > Bacteria > Betaproteobacteria > Methylotenera)
Derived from the reference map by orthology, which does not show that the pathway is active here.
Class: Pathway map

Pentose phosphate pathway (Pentose phosphate cycle) (module M00004, complete in this genome)
Step 1: beta-D-Glucose 6-phosphate => D-Glucono-1,5-lactone 6-phosphate. beta-D-Glucose 6-phosphate + NADP+ <=> D-Glucono-1,5-lactone 6-phosphate + NADPH + H+ (R02736, EC 1.1.1.363, 1.1.1.49). Catalysed by glucose-6-phosphate 1-dehydrogenase: M301_1112. Alternatively: beta-D-Glucose 6-phosphate + NAD+ <=> D-Glucono-1,5-lactone 6-phosphate + NADH + H+ (R10907, EC 1.1.1.363). Catalysed by glucose-6-phosphate 1-dehydrogenase: M301_1112.
Step 2: D-Glucono-1,5-lactone 6-phosphate => 6-Phospho-D-gluconate. D-Glucono-1,5-lactone 6-phosphate + H2O <=> 6-Phospho-D-gluconate (R02035, EC 3.1.1.31). Catalysed by 6-phosphogluconolactonase: M301_1114.
Step 3: 6-Phospho-D-gluconate => D-Ribulose 5-phosphate. 6-Phospho-D-gluconate + NADP+ <=> D-Ribulose 5-phosphate + CO2 + NADPH + H+ (R01528, EC 1.1.1.44). Catalysed by 6-phosphogluconate dehydrogenase: M301_2666. Alternatively: 6-Phospho-D-gluconate + NAD+ <=> D-Ribulose 5-phosphate + CO2 + NADH + H+ (R10221, EC 1.1.1.343). Catalysed by 6-phosphogluconate dehydrogenase: M301_2666.
Step 4: D-Ribulose 5-phosphate <=> D-Xylulose 5-phosphate (R01529, EC 5.1.3.1). Catalysed by ribulose-phosphate 3-epimerase: M301_2582.
Step 5: From the product of step 3: D-Ribulose 5-phosphate <=> D-Ribose 5-phosphate. D-Ribose 5-phosphate <=> D-Ribulose 5-phosphate (R01056, EC 5.3.1.6). Catalysed by ribose 5-phosphate isomerase A: M301_0182, M301_1566.
Step 6: D-Ribose 5-phosphate + D-Xylulose 5-phosphate <=> Sedoheptulose 7-phosphate + D-Glyceraldehyde 3-phosphate. Sedoheptulose 7-phosphate + D-Glyceraldehyde 3-phosphate <=> D-Ribose 5-phosphate + D-Xylulose 5-phosphate (R01641, EC 2.2.1.1). Catalysed by transketolase: M301_2400.
Step 7: Sedoheptulose 7-phosphate + D-Glyceraldehyde 3-phosphate <=> D-Erythrose 4-phosphate + D-Fructose 6-phosphate (R08575, EC 2.2.1.2). Catalysed by transaldolase: M301_1548.
Step 8: D-Erythrose 4-phosphate + D-Xylulose 5-phosphate <=> D-Fructose 6-phosphate + D-Glyceraldehyde 3-phosphate. D-Fructose 6-phosphate + D-Glyceraldehyde 3-phosphate <=> D-Erythrose 4-phosphate + D-Xylulose 5-phosphate (R01067, EC 2.2.1.1). Catalysed by transketolase: M301_2400.
Step 9: D-Fructose 6-phosphate <=> alpha-D-Glucose 6-phosphate. alpha-D-Glucose 6-phosphate <=> D-Fructose 6-phosphate (R13199, EC 5.3.1.9). Catalysed by glucose-6-phosphate isomerase: M301_1501.
Step 10: alpha-D-Glucose 6-phosphate <=> beta-D-Glucose 6-phosphate (R02739, EC 5.3.1.9). Catalysed by glucose-6-phosphate isomerase: M301_1501.

Glycolysis, core module involving three-carbon compounds (module M00002, complete in this genome)
Step 1: Glycerone phosphate <=> D-Glyceraldehyde 3-phosphate. D-Glyceraldehyde 3-phosphate <=> Glycerone phosphate (R01015, EC 5.3.1.1). Catalysed by triosephosphate isomerase (TIM): M301_1033, M301_1803, M301_2165.
Step 2: D-Glyceraldehyde 3-phosphate <=> 3-Phospho-D-glyceroyl phosphate. D-Glyceraldehyde 3-phosphate + Orthophosphate + NAD+ <=> 3-Phospho-D-glyceroyl phosphate + NADH + H+ (R01061, EC 1.2.1.12). Catalysed by glyceraldehyde 3-phosphate dehydrogenase (phosphorylating): M301_2399.
Step 3: 3-Phospho-D-glyceroyl phosphate <=> 3-Phospho-D-glycerate. ATP + 3-Phospho-D-glycerate <=> ADP + 3-Phospho-D-glyceroyl phosphate (R01512, EC 2.7.2.3). Catalysed by phosphoglycerate kinase: M301_2397.
Step 4: 3-Phospho-D-glycerate <=> 2-Phospho-D-glycerate. 2-Phospho-D-glycerate <=> 3-Phospho-D-glycerate (R01518, EC 5.4.2.12). Catalysed by 2,3-bisphosphoglycerate-independent phosphoglycerate mutase: M301_0570.
Step 5: 2-Phospho-D-glycerate <=> Phosphoenolpyruvate. 2-Phospho-D-glycerate <=> Phosphoenolpyruvate + H2O (R00658, EC 4.2.1.11). Catalysed by enolase 1/2/3: M301_1084.
Step 6: Phosphoenolpyruvate => Pyruvate. ATP + Pyruvate <=> ADP + Phosphoenolpyruvate (R00200, EC 2.7.1.40). Catalysed by pyruvate kinase: M301_2396.

Methylcitrate cycle (module M00982, complete in this genome)
Step 1: Oxaloacetate + Propanoyl-CoA <=> 2-Methylcitrate. 2-Methylcitrate + CoA <=> Propanoyl-CoA + Oxaloacetate + H2O (R00931, EC 2.3.3.5). Catalysed by 2-methylcitrate synthase: M301_0687.
Step 2: 2-Methylcitrate => 2-Methyl-trans-aconitate. Reaction R11263. No gene is listed for this step.
Step 3: 2-Methyl-trans-aconitate => (Z)-But-2-ene-1,2,3-tricarboxylate. Reaction R11264. No gene is listed for this step.
* Alternative to steps 2-3: 2-Methylcitrate => (Z)-But-2-ene-1,2,3-tricarboxylate. 2-Methylcitrate <=> (Z)-But-2-ene-1,2,3-tricarboxylate + H2O (R04424, EC 4.2.1.79). Catalysed by 2-methylcitrate dehydratase: M301_0686.
Step 4: (Z)-But-2-ene-1,2,3-tricarboxylate <=> (2S,3R)-3-Hydroxybutane-1,2,3-tricarboxylate. (2S,3R)-3-Hydroxybutane-1,2,3-tricarboxylate <=> (Z)-But-2-ene-1,2,3-tricarboxylate + H2O (R04425, EC 4.2.1.99). Catalysed by aconitate hydratase 2 / 2-methylisocitrate dehydratase: M301_0703.
Step 5: (2S,3R)-3-Hydroxybutane-1,2,3-tricarboxylate <=> Succinate. (2S,3R)-3-Hydroxybutane-1,2,3-tricarboxylate <=> Pyruvate + Succinate (R00409, EC 4.1.3.30). Catalysed by methylisocitrate lyase: M301_0688.
Step 6: Succinate <=> Fumarate. Quinone + Succinate <=> Hydroquinone + Fumarate (R02164, EC 1.3.5.1). Catalysed by succinate dehydrogenase flavoprotein subunit: M301_0696; succinate dehydrogenase iron-sulfur subunit: M301_0697; succinate dehydrogenase cytochrome b subunit: M301_0694; succinate dehydrogenase membrane anchor subunit: M301_0695.
Step 7: Fumarate <=> (S)-Malate. (S)-Malate <=> Fumarate + H2O (R01082, EC 4.2.1.2). Catalysed by fumarate hydratase, class I: M301_0701.
Step 8: (S)-Malate => Oxaloacetate. (S)-Malate + Quinone <=> Oxaloacetate + Hydroquinone (R00361, EC 1.1.5.4). Catalysed by malate dehydrogenase (quinone): M301_1266.

Entner-Doudoroff pathway, glucose-6P => glyceraldehyde-3P + pyruvate (module M00008, complete in this genome)
Step 1: beta-D-Glucose 6-phosphate => D-Glucono-1,5-lactone 6-phosphate. Reaction R02736 (M301_1112), as in step 1 of module M00004.
Step 2: D-Glucono-1,5-lactone 6-phosphate => 6-Phospho-D-gluconate. Reaction R02035 (M301_1114), as in step 2 of module M00004.
Step 3: 6-Phospho-D-gluconate => 2-Dehydro-3-deoxy-6-phospho-D-gluconate. 6-Phospho-D-gluconate <=> 2-Dehydro-3-deoxy-6-phospho-D-gluconate + H2O (R02036, EC 4.2.1.12). Catalysed by phosphogluconate dehydratase: M301_2019.
Step 4: 2-Dehydro-3-deoxy-6-phospho-D-gluconate <=> D-Glyceraldehyde 3-phosphate + Pyruvate (R05605, EC 4.1.2.14). Catalysed by 2-dehydro-3-deoxyphosphogluconate aldolase / (4S)-4-hydroxy-2-oxoglutarate aldolase: M301_2018.

Citrate cycle, first carbon oxidation, oxaloacetate => 2-oxoglutarate (module M00010, complete in this genome)
Step 1: Oxaloacetate + Acetyl-CoA <=> Citrate. Citrate + CoA <=> Acetyl-CoA + H2O + Oxaloacetate (R00351, EC 2.3.3.1, 2.3.3.5). Catalysed by citrate synthase: M301_0102; 2-methylcitrate synthase: M301_0687.
Step 2: Citrate => Isocitrate. Citrate <=> cis-Aconitate + H2O (R01325, EC 4.2.1.3). Catalysed by aconitate hydratase 2 / 2-methylisocitrate dehydratase: M301_0703. Then: Isocitrate <=> cis-Aconitate + H2O (R01900, EC 4.2.1.3). Catalysed by aconitate hydratase 2 / 2-methylisocitrate dehydratase: M301_0703. Alternatively: Citrate <=> Isocitrate (R01324, EC 4.2.1.3). Catalysed by aconitate hydratase 2 / 2-methylisocitrate dehydratase: M301_0703.
Step 3: Isocitrate => 2-Oxoglutarate. Isocitrate + NADP+ <=> Oxalosuccinate + NADPH + H+ (R01899, EC 1.1.1.42). Catalysed by isocitrate dehydrogenase: M301_0605. Then: Oxalosuccinate <=> 2-Oxoglutarate + CO2 (R00268, EC 1.1.1.42). Catalysed by isocitrate dehydrogenase: M301_0605. Alternatively: Isocitrate + NADP+ <=> 2-Oxoglutarate + CO2 + NADPH + H+ (R00267, EC 1.1.1.42). Catalysed by isocitrate dehydrogenase: M301_0605.

Pentose phosphate pathway, archaea, fructose-6P => ribose-5P (module M00580, complete in this genome)
Step 1: D-Fructose 6-phosphate <=> D-arabino-Hex-3-ulose 6-phosphate. D-arabino-Hex-3-ulose 6-phosphate <=> D-Fructose 6-phosphate (R05339, EC 5.3.1.27). Catalysed by 6-phospho-3-hexuloisomerase: M301_1546.
Step 2: D-arabino-Hex-3-ulose 6-phosphate <=> D-Ribulose 5-phosphate. D-Ribulose 5-phosphate + Formaldehyde <=> D-arabino-Hex-3-ulose 6-phosphate (R05338, EC 4.1.2.43). Catalysed by 3-hexulose-6-phosphate synthase: M301_0304, M301_1547.
Step 3: D-Ribulose 5-phosphate <=> D-Ribose 5-phosphate. Reaction R01056 (M301_0182, M301_1566), as in step 5 of module M00004.

Cysteine biosynthesis, serine => cysteine (module M00021, complete in this genome)
Step 1: L-Serine => O-Acetyl-L-serine. L-Serine + Acetyl-CoA <=> O-Acetyl-L-serine + CoA (R00586, EC 2.3.1.30). Catalysed by serine O-acetyltransferase: M301_0111, M301_1968.
Step 2: O-Acetyl-L-serine + Hydrogen sulfide => L-Cysteine. O-Acetyl-L-serine + Hydrogen sulfide <=> L-Cysteine + Acetate (R00897, EC 2.5.1.47). Catalysed by cysteine synthase: M301_0114.

Reductive pentose phosphate cycle (Calvin cycle) (module M00165, partly present)
Step 1: CO2 + D-Ribulose 1,5-bisphosphate => 3-Phospho-D-glycerate. Reaction R00024. No gene is listed for this step.
Step 2: 3-Phospho-D-glycerate <=> 3-Phospho-D-glyceroyl phosphate. Reaction R01512 (M301_2397), as in step 3 of module M00002.
Step 3: 3-Phospho-D-glyceroyl phosphate <=> D-Glyceraldehyde 3-phosphate. Reaction R01061 (M301_2399), as in step 2 of module M00002.
Step 4: D-Glyceraldehyde 3-phosphate <=> Glycerone phosphate. Reaction R01015 (M301_1033, M301_1803, M301_2165), as in step 1 of module M00002.
Step 5: D-Glyceraldehyde 3-phosphate + Glycerone phosphate <=> D-Fructose 1,6-bisphosphate. D-Fructose 1,6-bisphosphate <=> Glycerone phosphate + D-Glyceraldehyde 3-phosphate (R01068, EC 4.1.2.13). Catalysed by fructose-bisphosphate aldolase, class II: M301_2164.
Step 6: D-Fructose 1,6-bisphosphate => D-Fructose 6-phosphate. D-Fructose 1,6-bisphosphate + H2O <=> D-Fructose 6-phosphate + Orthophosphate (R00762, EC 3.1.3.11). Catalysed by fructose-1,6-bisphosphatase I: M301_1123, M301_2166.
Step 7: D-Fructose 6-phosphate + D-Glyceraldehyde 3-phosphate <=> D-Erythrose 4-phosphate + D-Xylulose 5-phosphate. Reaction R01067 (M301_2400), as in step 8 of module M00004.
Step 8: D-Erythrose 4-phosphate + Glycerone phosphate => Sedoheptulose 1,7-bisphosphate. Sedoheptulose 1,7-bisphosphate <=> Glycerone phosphate + D-Erythrose 4-phosphate (R01829, EC 4.1.2.13). Catalysed by fructose-bisphosphate aldolase, class II: M301_2164.
Step 9: From the product of step 7: D-Erythrose 4-phosphate + D-Fructose 6-phosphate <=> Sedoheptulose 7-phosphate + D-Glyceraldehyde 3-phosphate. Reaction R08575 (M301_1548), as in step 7 of module M00004.
Step 10: From the product of step 8: Sedoheptulose 1,7-bisphosphate => Sedoheptulose 7-phosphate. Reaction R01845. No gene is listed for this step.
Step 11: Sedoheptulose 7-phosphate + D-Glyceraldehyde 3-phosphate <=> D-Ribose 5-phosphate + D-Xylulose 5-phosphate. Reaction R01641 (M301_2400), as in step 6 of module M00004.
Step 12: D-Ribose 5-phosphate <=> D-Ribulose 5-phosphate. Reaction R01056 (M301_0182, M301_1566), as in step 5 of module M00004.
Step 13: From the product of step 11: D-Xylulose 5-phosphate <=> D-Ribulose 5-phosphate. Reaction R01529 (M301_2582), as in step 4 of module M00004.
Step 14: D-Ribulose 5-phosphate => D-Ribulose 1,5-bisphosphate. Reaction R01523. No gene is listed for this step.

Serine biosynthesis, glycerate-3P => serine (module M00020, partly present)
Step 1: 3-Phospho-D-glycerate => 3-Phosphonooxypyruvate. Reaction R01513. No gene is listed for this step.
Step 2: 3-Phosphonooxypyruvate => O-Phospho-L-serine. O-Phospho-L-serine + 2-Oxoglutarate <=> 3-Phosphonooxypyruvate + L-Glutamate (R04173, EC 2.6.1.52). Catalysed by phosphoserine aminotransferase: M301_1187.
Step 3: O-Phospho-L-serine => L-Serine. O-Phospho-L-serine + H2O <=> L-Serine + Orthophosphate (R00582, EC 3.1.3.3). Catalysed by phosphoserine phosphatase: M301_0797.

C4-dicarboxylic acid cycle, NADP - malic enzyme type (module M00172, partly present)
Step 1: Phosphoenolpyruvate => Oxaloacetate. Orthophosphate + Oxaloacetate <=> H2O + Phosphoenolpyruvate + CO2 (R00345, EC 4.1.1.31). Catalysed by phosphoenolpyruvate carboxylase: M301_0032.
Step 2: Oxaloacetate <=> (S)-Malate. Reaction R00343. No gene is listed for this step.
Step 3: (S)-Malate <=> Pyruvate + CO2. (S)-Malate + NADP+ <=> Pyruvate + CO2 + NADPH + H+ (R00216, EC 1.1.1.40). Catalysed by malate dehydrogenase (oxaloacetate-decarboxylating)(NADP+): M301_0693.
Step 4: Pyruvate => Phosphoenolpyruvate. Reaction R00206. No gene is listed for this step.

Further reactions
* Acetyl-CoA => Malonyl-CoA. ATP + Acetyl-CoA + HCO3- <=> ADP + Orthophosphate + Malonyl-CoA (R00742, EC 6.4.1.2). Catalysed by acetyl-CoA carboxylase, biotin carboxylase subunit: M301_0057; acetyl-CoA carboxylase carboxyl transferase subunit alpha: M301_1632; acetyl-CoA carboxylase carboxyl transferase subunit beta: M301_1180; acetyl-CoA carboxylase biotin carboxyl carrier protein: M301_0058.
* L-erythro-3-Methylmalyl-CoA <=> 2-Methylfumaryl-CoA. L-erythro-3-Methylmalyl-CoA <=> 2-Methylfumaryl-CoA + H2O (R05076, EC 4.2.1.148). Catalysed by 2-methylfumaryl-CoA hydratase: M301_0690.
* Pyruvate => Phosphoenolpyruvate. ATP + Pyruvate + H2O <=> AMP + Phosphoenolpyruvate + Orthophosphate (R00199, EC 2.7.9.2). Catalysed by pyruvate, water dikinase: M301_0371, M301_1558.
* Succinate <=> Succinyl-CoA. ATP + Succinate + CoA <=> ADP + Orthophosphate + Succinyl-CoA (R00405, EC 6.2.1.5). Catalysed by succinyl-CoA synthetase alpha subunit: M301_0799; succinyl-CoA synthetase beta subunit: M301_0798.
* Pyruvate => Oxaloacetate. ATP + Pyruvate + HCO3- <=> ADP + Orthophosphate + Oxaloacetate (R00344, EC 6.4.1.1). Catalysed by pyruvate carboxylase subunit A: M301_1331; pyruvate carboxylase subunit B: M301_1330.
* alpha-D-Glucose => alpha-D-Glucose 6-phosphate. ATP + alpha-D-Glucose <=> ADP + alpha-D-Glucose 6-phosphate (R01786, EC 2.7.1.2). Catalysed by glucokinase: M301_1496.
* Hydrogen peroxide => Oxygen. 2 Hydrogen peroxide <=> Oxygen + 2 H2O (R00009, EC 1.11.1.6). Catalysed by catalase: M301_0051, M301_0877.
* Glycine => L-Serine. 5,10-Methylenetetrahydrofolate + Glycine + H2O <=> Tetrahydrofolate + L-Serine (R00945, EC 2.1.2.1). Catalysed by glycine hydroxymethyltransferase: M301_1076, M301_1295.
* Glycine => Ammonia. Glycine + Tetrahydrofolate + NAD+ <=> 5,10-Methylenetetrahydrofolate + Ammonia + CO2 + NADH + H+ (R01221, EC 1.4.1.27). Catalysed by dihydrolipoyl dehydrogenase: M301_0676; glycine cleavage system H protein: M301_0279.
* CO2 <=> Formylmethanofuran. Formylmethanofuran + 2 Oxidized ferredoxin + H2O <=> Methanofuran + 2 Reduced ferredoxin + CO2 + 2 H+ (R03015, EC 1.2.7.12). Catalysed by formylmethanofuran dehydrogenase subunit A: M301_0912; formylmethanofuran dehydrogenase subunit B: M301_0913; formylmethanofuran dehydrogenase subunit C: M301_0909.
* Formylmethanofuran => 5-Formyl-5,6,7,8-tetrahydromethanopterin. Formylmethanofuran + 5,6,7,8-Tetrahydromethanopterin <=> Methanofuran + 5-Formyl-5,6,7,8-tetrahydromethanopterin (R03390, EC 2.3.1.101). Catalysed by formylmethanofuran--tetrahydromethanopterin N-formyltransferase: M301_0910.
* 5-Formyl-5,6,7,8-tetrahydromethanopterin <=> 5,10-Methenyltetrahydromethanopterin. 5,10-Methenyltetrahydromethanopterin + H2O <=> 5-Formyl-5,6,7,8-tetrahydromethanopterin + H+ (R03464, EC 3.5.4.27). Catalysed by methenyltetrahydromethanopterin cyclohydrolase: M301_1554.
* Acetate => Acetyl-CoA. ATP + Acetate + CoA <=> AMP + Diphosphate + Acetyl-CoA (R00235, EC 6.2.1.1). Catalysed by acetyl-CoA synthetase: M301_0700, M301_1658.
* Formate + Tetrahydrofolate => 10-Formyltetrahydrofolate. Tetrahydrofolate + Formate + ATP <=> ADP + Orthophosphate + 10-Formyltetrahydrofolate (R00943, EC 6.3.4.3). Catalysed by formate--tetrahydrofolate ligase: M301_1217.
* 10-Formyltetrahydrofolate => 5,10-Methenyltetrahydrofolate. 5,10-Methenyltetrahydrofolate + H2O <=> 10-Formyltetrahydrofolate + H+ (R01655, EC 3.5.4.9). Catalysed by methylenetetrahydrofolate dehydrogenase (NADP+) / methenyltetrahydrofolate cyclohydrolase: M301_0126.
* 5,10-Methenyltetrahydrofolate => 5,10-Methylenetetrahydrofolate. 5,10-Methylenetetrahydrofolate + NADP+ <=> 5,10-Methenyltetrahydrofolate + NADPH (R01220, EC 1.5.1.5). Catalysed by methylenetetrahydrofolate dehydrogenase (NADP+) / methenyltetrahydrofolate cyclohydrolase: M301_0126.
* 5,10-Methylenetetrahydrofolate => 5-Methyltetrahydrofolate. 5-Methyltetrahydrofolate + NAD+ <=> 5,10-Methylenetetrahydrofolate + NADH + H+ (R07168, EC 1.5.1.54). Catalysed by methylenetetrahydrofolate reductase (NADH): M301_0206.
* 3-Oxopropanoate => Acetyl-CoA. 3-Oxopropanoate + CoA + NAD+ <=> Acetyl-CoA + CO2 + NADH + H+ (R00705, EC 1.2.1.18, 1.2.1.27). Catalysed by malonate-semialdehyde dehydrogenase (acetylating) / methylmalonate-semialdehyde dehydrogenase: M301_1029.
* 3-Oxopropanoate => Acetyl-CoA. 3-Oxopropanoate + CoA + NADP+ <=> Acetyl-CoA + CO2 + NADPH + H+ (R00706, EC 1.2.1.18). Catalysed by malonate-semialdehyde dehydrogenase (acetylating) / methylmalonate-semialdehyde dehydrogenase: M301_1029.
* Dihydrolipoylprotein => Lipoylprotein. Dihydrolipoylprotein + NAD+ <=> Lipoylprotein + NADH + H+ (R03815, EC 1.8.1.4). Catalysed by dihydrolipoyl dehydrogenase: M301_0676.
* D-Ribose 5-phosphate <=> 5-Phospho-alpha-D-ribose 1-diphosphate. ATP + D-Ribose 5-phosphate <=> AMP + 5-Phospho-alpha-D-ribose 1-diphosphate (R01049, EC 2.7.6.1). Catalysed by ribose-phosphate pyrophosphokinase: M301_2110.
* Pyruvate => Acetyl-CoA. Pyruvate + CoA + NAD+ <=> Acetyl-CoA + CO2 + NADH + H+ (R00209, EC 1.2.1.104). Catalysed by pyruvate dehydrogenase E1 component: M301_0669; dihydrolipoyl dehydrogenase: M301_0676; pyruvate dehydrogenase E2 component (dihydrolipoyllysine-residue acetyltransferase): M301_0670.
* 2-Oxoglutarate => Succinyl-CoA. 2-Oxoglutarate + CoA + NAD+ <=> Succinyl-CoA + CO2 + NADH + H+ (R08549, EC 1.2.1.105). Catalysed by dihydrolipoyl dehydrogenase: M301_0676.
* alpha-D-Glucose 6-phosphate <=> beta-D-Fructose 6-phosphate (R02740, EC 5.3.1.9). Catalysed by glucose-6-phosphate isomerase: M301_1501.
* L-Serine => Ammonia + Pyruvate. L-Serine <=> Pyruvate + Ammonia (R00220, EC 4.3.1.17, 4.3.1.19). Catalysed by L-serine dehydratase: M301_1296; threonine dehydratase: M301_0181.
* Formylmethanofuran => Formate. Formylmethanofuran + H2O <=> Formate + Methanofuran (R08060, EC 1.2.7.12). Catalysed by formylmethanofuran dehydrogenase subunit A: M301_0912; formylmethanofuran dehydrogenase subunit B: M301_0913; formylmethanofuran dehydrogenase subunit C: M301_0909.
* Formate => CO2. Formate + NAD+ <=> H+ + CO2 + NADH (R00519, EC 1.17.1.9). Catalysed by formate dehydrogenase: M301_1345; formate dehydrogenase major subunit: M301_2447; formate dehydrogenase iron-sulfur subunit: M301_2448; formate dehydrogenase subunit delta: M301_2445; formate dehydrogenase subunit gamma: M301_2449.
* 5,10-Methylenetetrahydromethanopterin => 5,10-Methenyltetrahydromethanopterin. 5,10-Methylenetetrahydromethanopterin + NADP+ <=> 5,10-Methenyltetrahydromethanopterin + NADPH (R08059, EC 1.5.1.-). Catalysed by methylene-tetrahydromethanopterin dehydrogenase: M301_1556.
* Dimethylamine => Methylamine. Dimethylamine + H2O + Electron-transferring flavoprotein <=> Methylamine + Formaldehyde + Reduced electron-transferring flavoprotein (R01588, EC 1.5.8.1). Catalysed by dimethylamine/trimethylamine dehydrogenase: M301_1400.
* Trimethylamine => Dimethylamine. Trimethylamine + H2O + Electron-transferring flavoprotein <=> Dimethylamine + Formaldehyde + Reduced electron-transferring flavoprotein (R02511, EC 1.5.8.2). Catalysed by dimethylamine/trimethylamine dehydrogenase: M301_1400.
* Formaldehyde => 5,10-Methylenetetrahydromethanopterin. 5,6,7,8-Tetrahydromethanopterin + Formaldehyde <=> 5,10-Methylenetetrahydromethanopterin + H2O (R08058, EC 4.2.1.147). Catalysed by 5,6,7,8-tetrahydromethanopterin hydro-lyase: M301_0896, M301_1343, M301_1423, M301_2758.
* Formamide => Formate + Ammonia. Formamide + H2O <=> Formate + Ammonia (R00524, EC 3.5.1.49). Catalysed by formamidase: M301_1356.

Modules complete in this genome
* Cysteine biosynthesis, serine => cysteine (M00021)
* Citrate cycle, first carbon oxidation, oxaloacetate => 2-oxoglutarate (M00010)
* Glycolysis, core module involving three-carbon compounds (M00002)
* Pentose phosphate pathway (Pentose phosphate cycle) (M00004)
* PRPP biosynthesis, ribose-5P => PRPP (M00005)
* Pentose phosphate pathway, oxidative phase, glucose-6P => ribulose-5P (M00006)
* Pentose phosphate pathway, non-oxidative phase, fructose-6P => ribose-5P (M00007)
* Entner-Doudoroff pathway, glucose-6P => glyceraldehyde-3P + pyruvate (M00008)
* Pentose phosphate pathway, archaea, fructose-6P => ribose-5P (M00580)
* Pyruvate oxidation, pyruvate => acetyl-CoA (M00307)
* Methylcitrate cycle (M00982)
